Biotin metabolism in an organism or community that the file does not name
Subsystem of HOT1A3_DRAM_genome_annotated_KO_2023_05_03_10_00_30_gapfill_model_SEED_model (wosnat/HOT1A3-model), a genome-scale metabolic model of an organism or community that the file does not name. It holds 7 reactions and 5 genes.
The model file names no subsystems; reactions are grouped by the subsystem or pathway that their identifiers have in BiGG, VMH, KEGG or MetaCyc, so a group may be only a fragment of its pathway.

reaction | equation | compartment | EC | gene rule | PMID
Biotin:CoA ligase (AMP-forming) | ATP + BIOT → PPi + Biotinyl-5-AMP | cytosol_0 | 6.2.1.11, 6.3.4.10, 6.3.4.11 | ACZ81_RS16965 | -
Biotinyl-5'-AMP:apo-[carboxylase] ligase (AMP-forming) | Biotinyl-5-AMP + Apo-[carboxylase] ⇌ AMP + H+ + Holo-[carboxylase] | cytosol_0 | 6.3.4.10, 6.3.4.11, 6.3.4.15 | ACZ81_RS16965 | -
6 Carboxyhexanoyl CoA L alanine C carboxyhexanoyltransferase decarboxylating | L-Alanine + H+ + Pimeloyl-CoA → CoA + CO2 + 8-Amino-7-oxononanoate | cytosol_0 | 2.3.1.47 | ACZ81_RS06670 | -
S-Adenosyl-L-methionine:8-amino-7-oxononanoate aminotransferase | S-Adenosyl-L-methionine + 8-Amino-7-oxononanoate ⇌ 7-8-Diaminononanoate + S-Adenosyl-4-methylthio-2-oxobutanoate | cytosol_0 | 2.6.1.62 | ACZ81_RS06660 | -
7,8-Diaminononanoate:carbon-dioxide cyclo-ligase | ATP + CO2 + 7-8-Diaminononanoate → ADP + Phosphate + 3 H+ + Dethiobiotin | cytosol_0 | 6.3.3.3 | ACZ81_RS06680 | -
pimelyl acyl carrier protein methyl ester hydrolase | H2O + O-[S-(6-methoxycarbonylhexanoyl)pantetheine-4'-phosphoryl]-L-serine(1-) residue ⇌ Methanol + 7-Hydroxy-7-oxoheptanoyl-[acyl-carrier protein] | cytosol_0 | 3.1.1.85 | ACZ81_RS19470 | -
RXN-11484 | L-Alanine + H+ + 7-Hydroxy-7-oxoheptanoyl-[acyl-carrier protein] → CO2 + 8-Amino-7-oxononanoate + ACP | cytosol_0 | 2.3.1.47 | ACZ81_RS06670 | -

Genes: ACZ81_RS16965, ACZ81_RS06660, ACZ81_RS06680, ACZ81_RS06670, ACZ81_RS19470